One subsystem of 1496.4688.PATRIC.KEGGprot.bhi (csbl/cdifficile_diet_interactions), a genome-scale metabolic model of an organism or community that the file does not name: 8 reactions and 10 genes.
The model file names no subsystems; reactions are grouped by the subsystem or pathway that their identifiers have in BiGG, VMH, KEGG or MetaCyc, so a group may be only a fragment of its pathway.
The model names genes by KEGG entries, such as thu:AC731_011185. These are probably homologs, not this organism's own genes.

- UDP-N-acetylmuramoyl-L-alanyl-D-glutamyl-L-lysine + ATP + Ala-Ala ⇌ UDP-N-acetylmuramoyl-L-alanyl-D-glutamyl-L-lysyl-D-alanyl-D-alanine + ADP + Phosphate + H+ in the cytosol. Udp-N-Acetylmuramoyl-L-Alanyl-D-Glutamyl-L-Lysine:Alanyl-D-Alanine Ligase (Adp-Forming) (EC 6.3.2.10), encoded by thu:AC731_011185 or dsf:UWK_01734 or halk:CUU95_12670 or cdf:CD630_26550.
- Bactoprenyl diphosphate + H2O → Phosphate + 2 H+ + Undecaprenylphosphate in the cytosol. Undecaprenyl-diphosphate phosphohydrolase (EC 3.6.1.27), encoded by cari:FNU76_10650 or pdc:CDIF630_03270 or cdf:CD630_13320.
- Undecaprenylphosphate + UDPMurAc(oyl-L-Ala-D-gamma-Glu-L-Lys-D-Ala-D-Ala) ⇌ MurAc(oyl-L-Ala-D-gamma-Glu-L-Lys-D-Ala-D-Ala)-diphospho- undecaprenol + UMP in the cytosol. Udpmurac(Oyl-L-Ala-D-Gamma-Glu-L-Lys-D-Ala-D-Ala):Undecaprenyl-Phosphate Phospho-N-Acetylmuramoyl-Pentapeptide-Transferase (EC 2.7.8.13), encoded by pdc:CDIF630_02908.
- UDP-N-acetylmuramoyl-L-alanyl-D-glutamyl-6-carboxy-L-lysyl-D-alanyl- D-alanine + Undecaprenylphosphate ⇌ Undecaprenyl-diphospho-N-acetylmuramoyl-L-alanyl-D-glutamyl-meso-2-6-diaminopimeloyl-D-alanyl-D-alanine + UMP in the cytosol. Udp-N-Acetylmuramoyl-L-Alanyl-Gamma-D-Glutamyl-Meso-2,6-Diaminopimeloyl-D-Alanyl-D-Alanine:Undecaprenyl-Phosphate Phospho-N-Acetylmuramoyl-Pentapeptide-Transferase (EC 2.7.8.13), encoded by pdc:CDIF630_02908.
- Undecaprenyl-diphospho-N-acetylmuramoyl-L-alanyl-D-glutamyl-meso-2-6-diaminopimeloyl-D-alanyl-D-alanine + UDP-N-acetylglucosamine ⇌ Undecaprenyl-diphospho-N-acetylmuramoyl--N-acetylglucosamine-L-ala-D-glu-meso-2-6-diaminopimeloyl-D-ala-D-ala + UDP in the cytosol. Udp-N-Acetyl-D-Glucosamine:Undecaprenyl-Diphospho-N-Acetylmuramoyl-L-Alanyl-Gamma-D-Glutamyl-Meso-2,6-Diaminopimeloyl-D-Alanyl-D-Alanine 4-Beta-N-Acetylglucosaminlytransferase (EC 2.4.1.227), encoded by lxy:O159_16300 or pdc:CDIF630_02905.
- UDP-N-acetylglucosamine + MurAc(oyl-L-Ala-D-gamma-Glu-L-Lys-D-Ala-D-Ala)-diphospho- undecaprenol ⇌ Undecaprenyl-diphospho-N-acetylmuramoyl-(N-acetylglucosamine)-L-alanyl-gamma-D-glutamyl-L-lysyl-D-alanyl-D-alanine + UDP in the cytosol. Udp-N-Acetyl-D-Glucosamine:N-Acetyl-Alpha-D-Muramyl(Oyl-L-Ala-Gamma-D-Glu-L-Lys-D-Ala-D-Ala)-Diphosphoundecaprenol 4-Beta-N-Acetylglucosaminlytransferase (EC 2.4.1.227), encoded by lxy:O159_16300 or pdc:CDIF630_02905.
- ATP + L-Lysine + UDP-N-acetylmuramoyl-L-alanyl-D-glutamate → UDP-N-acetylmuramoyl-L-alanyl-gamma-D-glutamyl-L-lysine + ADP + Phosphate + H+ in the cytosol. UDP-N-acetylmuramoyl-L-alanyl-D-glutamate:L-lysine ligase (EC 6.3.2.7), no gene assigned.
- ATP + Ala-Ala + UDP-N-acetylmuramoyl-L-alanyl-gamma-D-glutamyl-L-lysine → UDPMurAc(oyl-L-Ala-D-gamma-Glu-L-Lys-D-Ala-D-Ala) + ADP + Phosphate + H+ in the cytosol. UDP-N-acetylmuramoyl-L-alanyl-D-glutamyl-L-lysine:alanyl-D-alanine (EC 6.3.2.10), no gene assigned.

Subsystem: Peptidoglycan biosynthesis